Lactobacillus plantarum strain FBR5 (Tjmoutinho/Lactobacillus): Fatty acid biosynthesis
Organism: Lactiplantibacillus plantarum
18 reactions and 5 genes.
The model file names no subsystems; reactions are grouped by the subsystem or pathway that their identifiers have in BiGG, VMH, KEGG or MetaCyc, so a group may be only a fragment of its pathway.

- NADH + 2 H+ + (2E)-Dodecenoyl-[acp] -> NAD + Dodecanoyl-ACP in the cytosol. Dodecanoyl-[acyl-carrier protein]:malonyl-CoA C-acyltransferase(decarboxylating, oxoacyl- and enoyl-reducing) (EC 1.3.1.9, 2.3.1.86), encoded by 1590_._196_._peg_._1850.
- Dodecanoyl-ACP + Malonyl-acyl-carrierprotein- -> CO2 + 3-oxotetradecanoyl-acp + ACP in the cytosol. dodecanoyl-[acyl-carrier-protein]:malonyl-[acyl-carrier-protein] C-acyltransferase (decarboxylating) (EC 2.3.1.179, 2.3.1.180, 2.3.1.41), encoded by (1590_._196_._peg_._1860 or 1590_._196_._peg_._2121) and 1590_._196_._peg_._1856.
- CoA + H+ + hexadecanoyl-acp <-> Palmitoyl-CoA + ACP in the cytosol. [Acyl-carrier-protein] acetyltransferase, encoded by 1590_._196_._peg_._1858.
- H+ + Malonyl-CoA + ACP <-> CoA + Malonyl-acyl-carrierprotein- in the cytosol. Malonyl-CoA:[acyl-carrier-protein] S-malonyltransferase (EC 2.3.1.39, 2.3.1.85, 2.3.1.86), encoded by 1590_._196_._peg_._1858.
- Butyryl-ACP + Malonyl-acyl-carrierprotein- -> CO2 + 3-Oxohexanoyl-[acp] + ACP in the cytosol. butyryl-[acyl-carrier protein]:malonyl-[acyl-carrier-protein] C-acyltransferase (decarboxylating) (EC 2.3.1.179, 2.3.1.180, 2.3.1.41), encoded by (1590_._196_._peg_._1860 or 1590_._196_._peg_._2121) and 1590_._196_._peg_._1856.
- Acetyl-CoA + ACP <-> CoA + Acetyl-ACP in the cytosol. acetyl-CoA:[acyl-carrier-protein] S-acetyltransferase (EC 2.3.1.179, 2.3.1.180, 2.3.1.38), encoded by (1590_._196_._peg_._1860 or 1590_._196_._peg_._2121) and 1590_._196_._peg_._1856.
- Malonyl-acyl-carrierprotein- + Acetyl-ACP -> CO2 + Acetoacetyl-ACP + ACP in the cytosol. Acyl-[acyl-carrier-protein]:malonyl-[acyl-carrier-protein] C-acyltransferase (decarboxylating) (EC 2.3.1.179, 2.3.1.180, 2.3.1.41), encoded by (1590_._196_._peg_._1860 or 1590_._196_._peg_._2121) and 1590_._196_._peg_._1856.
- H+ + Hexanoyl-ACP + Malonyl-acyl-carrierprotein- -> CO2 + 3-oxooctanoyl-acp + ACP in the cytosol. hexanoyl-[acyl-carrier protein]:malonyl-[acyl-carrier-protein] C-acyltransferase (decarboxylating) (EC 2.3.1.179, 2.3.1.180, 2.3.1.41), encoded by (1590_._196_._peg_._1860 or 1590_._196_._peg_._2121) and 1590_._196_._peg_._1856.
- Decanoyl-ACP + Malonyl-acyl-carrierprotein- -> CO2 + 3-oxododecanoyl-acp + ACP in the cytosol. Decanoyl-[acyl-carrier protein]:malonyl-[acyl-carrier-protein] C-acyltransferase (decarboxylating) (EC 2.3.1.179, 2.3.1.180, 2.3.1.41), encoded by (1590_._196_._peg_._1860 or 1590_._196_._peg_._2121) and 1590_._196_._peg_._1856.
- Myristoyl-ACP + Malonyl-acyl-carrierprotein- -> CO2 + 3-oxohexadecanoyl-acp + ACP in the cytosol. Tetradecanoyl-[acyl-carrier protein]:malonyl-[acyl-carrier-protein] C-acyltransferase (decarboxylating) (EC 2.3.1.179, 2.3.1.180, 2.3.1.41), encoded by (1590_._196_._peg_._1860 or 1590_._196_._peg_._2121) and 1590_._196_._peg_._1856.
- Octanoyl-ACP + Malonyl-acyl-carrierprotein- -> CO2 + 3-oxodecanoyl-acp + ACP in the cytosol. Octanoyl-[acyl-carrier protein]:malonyl-[acyl-carrier-protein] C-acyltransferase (decarboxylating) (EC 2.3.1.179, 2.3.1.180, 2.3.1.41), encoded by (1590_._196_._peg_._1860 or 1590_._196_._peg_._2121) and 1590_._196_._peg_._1856.
- NADH + 2 H+ + (2E)-Decenoyl-[acp] -> NAD + Decanoyl-ACP in the cytosol. Decanoyl-[acyl-carrier protein]:malonyl-CoA C-acyltransferase(decarboxylating, oxoacyl- and enoyl-reducing) (EC 1.3.1.9, 2.3.1.86), encoded by 1590_._196_._peg_._1850.
- NADH + 2 H+ + But-2-enoyl-[acyl-carrier protein] -> NAD + Butyryl-ACP in the cytosol. Butyryl-[acyl-carrier protein]:malonyl-CoA C-acyltransferase(decarboxylating, oxoacyl- and enoyl-reducing) (EC 1.3.1.9, 2.3.1.86), encoded by 1590_._196_._peg_._1850.
- NADH + H+ + (2E)-Octadecenoyl-[acp] <-> NAD + Stearoyl-[acyl-carrier protein] in the cytosol. rxn07579 (EC 1.3.1.-, 1.3.1.9), encoded by 1590_._196_._peg_._1850.
- NADH + H+ + (2E)-Octenoyl-[acp] -> NAD + Octanoyl-ACP in the cytosol. Octanoyl-[acyl-carrier protein]:malonyl-CoA C-acyltransferase(decarboxylating, oxoacyl- and enoyl-reducing) (EC 1.3.1.9, 2.3.1.86), encoded by 1590_._196_._peg_._1850.
- NADH + H+ + (2E)-Hexadecenoyl-[acp] -> NAD + hexadecanoyl-acp in the cytosol. Hexadecanoyl-[acyl-carrier protein]:malonyl-CoA C-acyltransferase(decarboxylating, oxoacyl- and enoyl-reducing) (EC 1.3.1.9, 2.3.1.86), encoded by 1590_._196_._peg_._1850.
- NADH + 2 H+ + (2E)-Tetradecenoyl-[acp] -> NAD + Myristoyl-ACP in the cytosol. Tetradecanoyl-[acyl-carrier protein]:malonyl-CoA C-acyltransferase(decarboxylating, oxoacyl- and enoyl-reducing) (EC 1.3.1.9, 2.3.1.86), encoded by 1590_._196_._peg_._1850.
- NADH + H+ + (2E)-Hexenoyl-[acp] -> NAD + Hexanoyl-ACP in the cytosol. Hexanoyl-[acyl-carrier protein]:malonyl-CoA C-acyltransferase(decarboxylating, oxoacyl- and enoyl-reducing) (EC 1.3.1.9, 2.3.1.86), encoded by 1590_._196_._peg_._1850.

Genes: 1590_._196_._peg_._1860, 1590_._196_._peg_._2121, 1590_._196_._peg_._1856, 1590_._196_._peg_._1850, 1590_._196_._peg_._1858